Lysine biosynthesis in Staphylococcus epidermidis RP62A
Subsystem of 176279.9 (emmamglass/PATHGENN), a genome-scale metabolic model of Staphylococcus epidermidis RP62A. It holds 12 reactions and 15 genes.
The model file names no subsystems; reactions are grouped by the subsystem or pathway that their identifiers have in BiGG, VMH, KEGG or MetaCyc, so a group may be only a fragment of its pathway.
Identifiers like ser:SERP1089 are KEGG genes, often of other species, which seem to stand in for this genome's matching genes.

1. N-Succinyl-L-2,6-Diaminoheptanedioate:2-Oxoglutarate Amino-Transferase (rxn03087_c), EC 2.6.1.17
   N-Succinyl-L-2,6-diaminopimelate + 2-Oxoglutarate ⇌ N-Succinyl-L-2-amino-6-oxopimelate + L-Glutamate  (cytosol)
   Genes: ser:SERP1089

2. 2-Aminoadipic Aminotransferase (rxn17384_c), EC 2.6.1.39
   L-2-Aminoadipate + 2-Oxoglutarate ⇌ L-Glutamate + 2-Oxoadipate  (cytosol)
   Genes: cfm:BJL90_12675 or ctm:Cabther_A1999

3. Acetyl-L,L-diaminopimelate aminotransferase (rxn03086_c), EC 2.6.1.-
   2-Oxoglutarate + N-acetyl-LL-2,6-diaminopimelate ⇌ L-2-Acetamido-6-oxopimelate + L-Glutamate  (cytosol)
   Genes: ser:SERP0633

4. Acetyl-CoA:L-2,3,4,5-tetrahydrodipicolinate N2-acetyltransferase (rxn03030_c), EC 2.3.1.89
   H2O + Acetyl-CoA + tetrahydrodipicolinate ⇌ L-2-Acetamido-6-oxopimelate + CoA  (cytosol)
   Genes: ser:SERP0967

5. N-Succinyl-LL-2,6-diaminoheptanedioate amidohydrolase (rxn01973_c), EC 3.5.1.18
   N-Succinyl-L-2,6-diaminopimelate + H2O ⇌ LL-2,6-Diaminopimelate + Succinate  (cytosol)
   Genes: ser:SERP2253 or ser:SERP1310 or cnc:CNE_BB1p06400 or ser:SERP2364

6. N6-Acetyl-LL-2,6-diaminoheptanedioate amidohydrolase (rxn01972_c), EC 3.5.1.47
   N-acetyl-LL-2,6-diaminopimelate + H2O ⇌ LL-2,6-Diaminopimelate + Acetate  (cytosol)
   Genes: roc:HF520_15070

7. LL-2,6-Diaminoheptanedioate 2-epimerase (rxn01974_c), EC 5.1.1.7
   LL-2,6-Diaminopimelate ⇌ meso-2,6-Diaminopimelate  (cytosol)

8. DAP-decarboxylase (rxn27788_c), EC 4.1.1.20
   meso-2,6-Diaminopimelate + H+ → CO2 + L-Lysine  (cytosol)
   Genes: caer:CSV91_01285 or ser:SERP0970

9. Udp-N-Acetylmuramoyl-L-Alanyl-D-Glutamate:(L)-Meso-2,6-Diaminoheptanedioate Gamma-Ligase (Adp-Forming) (rxn02011_c), EC 6.3.2.13
   ATP + meso-2,6-Diaminopimelate + UDP-N-acetylmuramoyl-L-alanyl-D-glutamate → UDP-N-acetylmuramoyl-L-alanyl-D-gamma-glutamyl-meso-2-6-diaminopimelate + ADP + Phosphate + H+  (cytosol)

10. UDP-N-acetylmuramoyl-L-alanyl-D-glutamyl-meso-2,6-diaminopimeloyl-D-alanyl-D-alanine synthetase (rxn13914_c), EC 6.3.2.10, 6.3.2.15
   UDP-N-acetylmuramoyl-L-alanyl-D-gamma-glutamyl-meso-2-6-diaminopimelate + ATP + Ala-Ala ⇌ ADP + Phosphate + H+ + UDP-N-acetylmuramoyl-L-alanyl-D-glutamyl-6-carboxy-L-lysyl-D-alanyl- D-alanine  (cytosol)
   Genes: ser:SERP1689 or slac:SKTS_14590

11. (S)-2,3,4,5-tetrahydropyridine-2,6-dicarboxylate:NAD(P)+ oxidoreductase (rxn27816_c), EC 1.3.1.26
   tetrahydrodipicolinate + NAD ⇌ Dihydrodipicolinate + NADH + H+  (cytosol)
   Genes: ser:SERP0966

12. (S)-2,3,4,5-tetrahydropyridine-2,6-dicarboxylate:NAD(P)+ oxidoreductase (rxn27815_c), EC 1.3.1.26
   NADP + tetrahydrodipicolinate ⇌ NADPH + H+ + Dihydrodipicolinate  (cytosol)
   Genes: ser:SERP0966

Genes: ser:SERP1089, ser:SERP2253, ser:SERP1310, cnc:CNE_BB1p06400, ser:SERP2364, roc:HF520_15070, cfm:BJL90_12675, ctm:Cabther_A1999, ser:SERP1689, slac:SKTS_14590, ser:SERP0966, caer:CSV91_01285, ser:SERP0970, ser:SERP0633, ser:SERP0967